P3_C9 (Mvgnu/glyclact): Starch and sucrose metabolism
Organism: an organism or community that the file does not name
8 reactions and 4 genes.
The model file names no subsystems; reactions are grouped by the subsystem or pathway that their identifiers have in BiGG, VMH, KEGG or MetaCyc, so a group may be only a fragment of its pathway.

reaction | equation | compartment | EC | gene rule | PMID
RXN-12960 | ATP + Maltose <-> ADP + H+ + Alpha-maltose 1-phosphate | cytosol | - | - | -
Maltosyltransferase  4 units specific | 2 Alpha-maltose 1-phosphate -> Glycogen 4 units linear glucan + 2 Phosphate | cytosol | - | - | -
1 4 alpha glucan branching enzyme  glyg4n   bglyg4n | Glycogen 4 units linear glucan -> Branching glycogen 4 units | cytosol | - | ANFKBPLA_01837 | -
Glycogen debranching enzyme  bglyg4n   glyg4n | Branching glycogen 4 units -> Glycogen 4 units linear glucan | cytosol | - | ANFKBPLA_01839 | -
Isoamylase | Branching glycogen 4 units + H2O -> Maltotetraose | cytosol | - | ANFKBPLA_01839 | -
Alpha glucosidase | H2O + Maltose -> 2 D-Glucose | cytosol | 3.2.1.20 | ANFKBPLA_01706 | -
Maltose 6  phosphate glucosidase | H2O + Maltose 6'-phosphate <-> D-Glucose 6-phosphate + D-Glucose | cytosol | 3.2.1.122 | - | -
MNXR86162 | Maltose + Phosphate -> H2O + Maltose 6'-phosphate | cytosol | - | ANFKBPLA_02056 | -

Genes: ANFKBPLA_01837, ANFKBPLA_01839, ANFKBPLA_01706, ANFKBPLA_02056